Path2Models BMID000000140545: Flavonoid biosynthesis
Organism: Haloferax volcanii (strain ATCC 29605 / DSM 3757 / JCM 8879 / NBRC 14742 / NCIMB 2012 / VKM B-1768 / DS2)
1 reaction and 1 gene.
The model assigns no subsystems; reactions are grouped by the KEGG pathway of their KEGG reaction, so a group may be only a fragment of its pathway. Arrows are two-way because the pipeline did not curate directions.

reaction | equation | compartment | EC | gene rule | PMID
S-Adenosyl-L-methionine:caffeoyl-CoA 3-O-methyltransferase | H(+) + S-adenosyl-L-homocysteine + feruloyl-CoA <-> S-adenosyl-L-methionine + caffeoyl-CoA | intracellular | 2.1.1.104 | MetaCyc_GCOK_1385_MONOMER | -